# Phosphatidylethanolamine Biosynthesis PE(22:0/20:5(5Z,8Z,11Z,14Z,16E)-OH(18R)) (SMP0127560, PW129179)

Organism: Homo sapiens
Category: Metabolic

## Description
Phosphatidylethanolamines (PE) are a class of phospholipids that incorporate a phosphoric acid headgroup into a diacylglycerol backbone. They are the second most abundant phospholipid in eukaryotic cell membranes, and contrary to phosphatidylcholine, it is concentrated with phosphatidylserine in the cell membrane's inner leaflet. In Homo sapiens, there exist two phosphatidylethanolamine biosynthesis pathways. In the visualization, all enzymes that are dark green in colour are membrane-localized. The first pathway synthesizes phosphatidylethanolamine from ethanolamine via the Kennedy pathway. First, the cytosol-localized enzyme choline/ethanolamine kinase catalyzes the conversion of choline into phosphocholine. Second, choline-phosphate cytidylyltransferase, localized to the endoplasmic reticulum membrane, catalyzes the conversion of phosphocholine to CDP-choline. Last, choline/ethanolaminephosphotransferase catalyzes phosphatidylcholine biosynthesis from CDP-choline. It requires either magnesium or manganese ions as cofactors. Phosphatidylethanolamine is also synthesized from phosphatidylserine at the mitochondrial inner membrane by phosphatidylserine decarboxylase. Phosphatidylserine, itself, is synthesized using a base-exchange reaction with phosphatidylcholine. This reaction is catalyzed by phosphatidylserine synthase which is located in the endoplasmic reticulum membrane.

## Reactions among these elements
1. Ethanolamine + Adenosine triphosphate => O-Phosphoethanolamine + Adenosine diphosphate + Hydrogen Ion; catalysed by Choline/ethanolamine kinase (CHKA)
2. Cytidine triphosphate + O-Phosphoethanolamine => Pyrophosphate + CDP-ethanolamine; catalysed by Ethanolamine-phosphate cytidylyltransferase (PCYT2)

## Proteins
Choline/ethanolamine kinase (CHKB, Q9Y259); Ethanolamine-phosphate cytidylyltransferase (PCYT2, Q99447); PhosphatidylSerine SYnthase; Choline/EthanolaminePhosphoTransferase

## Genes in the diagram
CHKA, PTDSS1, PISD, CEPT1

## Metabolites
Adenosine diphosphate; Adenosine triphosphate; Carbon dioxide; CDP-ethanolamine; Choline; Cytidine monophosphate; Cytidine triphosphate; Ethanolamine; Hydrogen Ion; L-Serine; O-Phosphoethanolamine; Phosphatidylcholine; Pyrophosphate

## References
PMID 22791820, PMID 10893425, PMID 19915674, PMID 1618328, PMID 16554811, PMID 15489334, PMID 9083101, PMID 14702039